A KEGG organism pathway
Organism: Rickettsia prowazekii Chernikova (Prokaryotes > Bacteria > Alphaproteobacteria > Rickettsia) (part 2 of 3)
Genes are placed on KEGG's reference pathway by orthology. The organism may not use every step.

[Reaction sequence 13 (genes listed for only part of it)]
2. Malonyl-[acp] methyl ester <=> 3-Ketoglutaryl-[acp] methyl ester. Malonyl-[acp] methyl ester + Malonyl-[acyl-carrier protein] <=> 3-Ketoglutaryl-[acp] methyl ester + CO2 + Acyl-carrier protein (R10115, EC 2.3.1.179). Catalysed by 3-oxoacyl-[acyl-carrier-protein] synthase II: M9W_03705.
3. 3-Ketoglutaryl-[acp] methyl ester <=> 3-Hydroxyglutaryl-[acp] methyl ester. 3-Ketoglutaryl-[acp] methyl ester + NADPH + H+ <=> 3-Hydroxyglutaryl-[acp] methyl ester + NADP+ (R10116, EC 1.1.1.100). Catalysed by 3-oxoacyl-[acyl-carrier protein] reductase: fabG.
4. 3-Hydroxyglutaryl-[acp] methyl ester <=> Enoylglutaryl-[acp] methyl ester. 3-Hydroxyglutaryl-[acp] methyl ester <=> Enoylglutaryl-[acp] methyl ester + H2O (R10117, EC 4.2.1.59). Catalysed by 3-hydroxyacyl-[acyl-carrier-protein] dehydratase: fabZ.
5. Enoylglutaryl-[acp] methyl ester <=> Glutaryl-[acp] methyl ester. Enoylglutaryl-[acp] methyl ester + NADPH + H+ <=> Glutaryl-[acp] methyl ester + NADP+ (R10118, EC 1.3.1.10). Catalysed by enoyl-[acyl-carrier protein] reductase I: M9W_01775.
6. Glutaryl-[acp] methyl ester <=> 3-Ketopimeloyl-[acp] methyl ester. Glutaryl-[acp] methyl ester + Malonyl-[acyl-carrier protein] <=> 3-Ketopimeloyl-[acp] methyl ester + CO2 + Acyl-carrier protein (R10119, EC 2.3.1.179). Catalysed by 3-oxoacyl-[acyl-carrier-protein] synthase II: M9W_03705.
7. 3-Ketopimeloyl-[acp] methyl ester <=> 3-Hydroxypimeloyl-[acp] methyl ester. 3-Ketopimeloyl-[acp] methyl ester + NADPH + H+ <=> 3-Hydroxypimeloyl-[acp] methyl ester + NADP+ (R10120, EC 1.1.1.100). Catalysed by 3-oxoacyl-[acyl-carrier protein] reductase: fabG.
8. 3-Hydroxypimeloyl-[acp] methyl ester <=> Enoylpimeloyl-[acp] methyl ester. 3-Hydroxypimeloyl-[acp] methyl ester <=> Enoylpimeloyl-[acp] methyl ester + H2O (R10121, EC 4.2.1.59). Catalysed by 3-hydroxyacyl-[acyl-carrier-protein] dehydratase: fabZ.
9. Enoylpimeloyl-[acp] methyl ester <=> Pimeloyl-[acyl-carrier protein] methyl ester. Enoylpimeloyl-[acp] methyl ester + NADPH + H+ <=> Pimeloyl-[acyl-carrier protein] methyl ester + NADP+ (R10122, EC 1.3.1.10). Catalysed by enoyl-[acyl-carrier protein] reductase I: M9W_01775.
10. Pimeloyl-[acyl-carrier protein] methyl ester <=> Pimeloyl-[acyl-carrier protein]. Reaction R09725. No gene is listed for this step.

[Reaction sequence 14 (genes listed for only part of it)]
1. Chorismate <=> 4-Hydroxybenzoate. Reaction R01302. No gene is listed for this step.
2. 4-Hydroxybenzoate + all-trans-Polyprenyl diphosphate <=> 4-Hydroxy-3-polyprenylbenzoate. all-trans-Polyprenyl diphosphate + 4-Hydroxybenzoate <=> 4-Hydroxy-3-polyprenylbenzoate + Diphosphate (R05000, EC 2.5.1.39). Catalysed by 4-hydroxybenzoate polyprenyltransferase: ubiA (M9W_03295).
3. 4-Hydroxy-3-polyprenylbenzoate <=> 2-Polyprenylphenol. 2-Polyprenylphenol + CO2 <=> 4-Hydroxy-3-polyprenylbenzoate (R04985, EC 4.1.1.98). Catalysed by 4-hydroxy-3-polyprenylbenzoate decarboxylase: M9W_03975; flavin prenyltransferase: M9W_02600.
4. 2-Polyprenylphenol <=> 2-Polyprenyl-6-hydroxyphenol. Reaction R08768. No gene is listed for this step.
5. 2-Polyprenyl-6-hydroxyphenol <=> 2-Polyprenyl-6-methoxyphenol. 2-Polyprenyl-6-hydroxyphenol + S-Adenosyl-L-methionine <=> 2-Polyprenyl-6-methoxyphenol + S-Adenosyl-L-homocysteine (R08769, EC 2.1.1.222). Catalysed by 2-polyprenyl-6-hydroxyphenyl methylase / 3-demethylubiquinone-9 3-methyltransferase: M9W_02990.
6. 2-Polyprenyl-6-methoxyphenol <=> 2-Methoxy-6-all-trans-polyprenyl-1,4-benzoquinol. 2-Polyprenyl-6-methoxyphenol + Oxygen <=> 2-Methoxy-6-all-trans-polyprenyl-1,4-benzoquinol + H2O (R12658, EC 1.14.13.-). Catalysed by 2-octaprenyl-6-methoxyphenol hydroxylase: M9W_02685.
7. 2-Methoxy-6-all-trans-polyprenyl-1,4-benzoquinol <=> 5-Methoxy-2-methyl-3-(all-trans-polyprenyl)benzene-1,4-diol. S-Adenosyl-L-methionine + 2-Methoxy-6-all-trans-polyprenyl-1,4-benzoquinol <=> S-Adenosyl-L-homocysteine + 5-Methoxy-2-methyl-3-(all-trans-polyprenyl)benzene-1,4-diol (R09737, EC 2.1.1.201). Catalysed by demethylmenaquinone methyltransferase / 2-methoxy-6-polyprenyl-1,4-benzoquinol methylase: ubiE (M9W_03265).
8. 5-Methoxy-2-methyl-3-(all-trans-polyprenyl)benzene-1,4-diol <=> 3-Demethylubiquinol. 5-Methoxy-2-methyl-3-(all-trans-polyprenyl)benzene-1,4-diol + Reduced acceptor + Oxygen <=> 3-Demethylubiquinol + Acceptor + H2O (R12067, EC 1.14.99.60). Catalysed by 3-demethoxyubiquinol 3-hydroxylase: M9W_00930.
9. 3-Demethylubiquinol <=> Ubiquinol. S-Adenosyl-L-methionine + 3-Demethylubiquinol <=> S-Adenosyl-L-homocysteine + Ubiquinol (R12657, EC 2.1.1.64). Catalysed by 2-polyprenyl-6-hydroxyphenyl methylase / 3-demethylubiquinone-9 3-methyltransferase: M9W_02990.

[Reaction sequence 15 (genes listed for only part of it)]
1. L-Glutamate <=> L-Glutamyl-tRNA(Glu). tRNA(Glu) + L-Glutamate + ATP <=> L-Glutamyl-tRNA(Glu) + Diphosphate + AMP (R05578, EC 6.1.1.17). Catalysed by glutamyl-tRNA synthetase: M9W_01585, gltX (M9W_02995).
2. L-Glutamyl-tRNA(Glu) <=> (S)-4-Amino-5-oxopentanoate. Reaction R04109. No gene is listed for this step.
3. (S)-4-Amino-5-oxopentanoate <=> 5-Aminolevulinate. Reaction R02272. No gene is listed for this step.
4. 5-Aminolevulinate <=> Porphobilinogen. 2 5-Aminolevulinate <=> Porphobilinogen + 2 H2O (R00036, EC 4.2.1.24). Catalysed by porphobilinogen synthase: M9W_02590.
5. Porphobilinogen <=> Hydroxymethylbilane. 4 Porphobilinogen + H2O <=> Hydroxymethylbilane + 4 Ammonia (R00084, EC 2.5.1.61). Catalysed by hydroxymethylbilane synthase: hemC (M9W_02265).
6. Hydroxymethylbilane <=> Uroporphyrinogen III. Reaction R03165. No gene is listed for this step.
7. Uroporphyrinogen III <=> Coproporphyrinogen III. Uroporphyrinogen III <=> Coproporphyrinogen III + 4 CO2 (R03197, EC 4.1.1.37). Catalysed by uroporphyrinogen decarboxylase: hemE (M9W_04290).
8. Coproporphyrinogen III <=> Protoporphyrinogen IX. Coproporphyrinogen III + Oxygen <=> Protoporphyrinogen IX + 2 CO2 + 2 H2O (R03220, EC 1.3.3.3). Catalysed by coproporphyrinogen III oxidase: M9W_04275.
9. Protoporphyrinogen IX <=> Protoporphyrin. Protoporphyrinogen IX + 3 Acceptor <=> Protoporphyrin + 3 Reduced acceptor (R12605, EC 1.3.99.-). Catalysed by protoporphyrinogen IX oxidase: M9W_04280.
10. Protoporphyrin <=> Heme. Protoporphyrin + Fe2+ <=> Heme + 2 H+ (R00310, EC 4.98.1.1). Catalysed by protoporphyrin/coproporphyrin ferrochelatase: hemH (M9W_04285).

[Reaction sequence 16 (genes listed for only part of it)]
1. D-Ribulose 5-phosphate <=> D-Arabinose 5-phosphate. D-Arabinose 5-phosphate <=> D-Ribulose 5-phosphate (R01530, EC 5.3.1.13). Catalysed by arabinose-5-phosphate isomerase: M9W_02430.
2. D-Arabinose 5-phosphate <=> 3-Deoxy-D-manno-octulosonate 8-phosphate. 3-Deoxy-D-manno-octulosonate 8-phosphate + Orthophosphate <=> Phosphoenolpyruvate + D-Arabinose 5-phosphate + H2O (R03254, EC 2.5.1.55). Catalysed by 2-dehydro-3-deoxyphosphooctonate aldolase (KDO 8-P synthase): M9W_00295.
3. 3-Deoxy-D-manno-octulosonate 8-phosphate <=> 3-Deoxy-D-manno-octulosonate. Reaction R03350. No gene is listed for this step.
4. 3-Deoxy-D-manno-octulosonate <=> CMP-3-deoxy-D-manno-octulosonate. CTP + 3-Deoxy-D-manno-octulosonate <=> Diphosphate + CMP-3-deoxy-D-manno-octulosonate (R03351, EC 2.7.7.38). Catalysed by 3-deoxy-manno-octulosonate cytidylyltransferase (CMP-KDO synthetase): M9W_01845.

[Reaction sequence 17 (genes listed for only part of it)]
1. Tetrahydrofolate <=> 5,10-Methylenetetrahydrofolate. 5,10-Methylenetetrahydrofolate + Glycine + H2O <=> Tetrahydrofolate + L-Serine (R00945, EC 2.1.2.1). Catalysed by glycine hydroxymethyltransferase: glyA (M9W_03595).
2. 5,10-Methylenetetrahydrofolate <=> 5,10-Methenyltetrahydrofolate. 5,10-Methylenetetrahydrofolate + NADP+ <=> 5,10-Methenyltetrahydrofolate + NADPH (R01220, EC 1.5.1.5). Catalysed by methylenetetrahydrofolate dehydrogenase (NADP+) / methenyltetrahydrofolate cyclohydrolase: M9W_02480.
3. 5,10-Methenyltetrahydrofolate <=> 10-Formyltetrahydrofolate. 5,10-Methenyltetrahydrofolate + H2O <=> 10-Formyltetrahydrofolate + H+ (R01655, EC 3.5.4.9). Catalysed by methylenetetrahydrofolate dehydrogenase (NADP+) / methenyltetrahydrofolate cyclohydrolase: M9W_02480.
4. 10-Formyltetrahydrofolate <=> Tetrahydrofolate. Reaction R00943. No gene is listed for this step.

[Reaction sequence 18 (genes listed for only part of it)]
1. Acetyl-CoA <=> Malonyl-CoA. Reaction R00742. No gene is listed for this step.
2. Malonyl-CoA <=> Malonyl-[acyl-carrier protein]. Malonyl-CoA + Acyl-carrier protein <=> CoA + Malonyl-[acyl-carrier protein] (R01626, EC 2.3.1.39). Catalysed by [acyl-carrier-protein] S-malonyltransferase: M9W_03560.
3. From the substrate of step 1: Acetyl-CoA <=> Acetyl-[acyl-carrier protein]. Reaction R01624. No gene is listed for this step.
4. Acetyl-[acyl-carrier protein] + Malonyl-[acyl-carrier protein] <=> Acetoacetyl-[acp]. Reaction R04355 (M9W_03705), as in step 1 of reaction sequence 1.
Alternative to steps 3-4: Acetyl-CoA + Malonyl-[acyl-carrier protein] <=> Acetoacetyl-[acp]. Acetyl-CoA + Malonyl-[acyl-carrier protein] <=> Acetoacetyl-[acp] + CoA + CO2 (R10707, EC 2.3.1.180). Catalysed by 3-oxoacyl-[acyl-carrier-protein] synthase III: M9W_03740.

[Reaction sequence 19 (genes listed for only part of it)]
1. IMP <=> N6-(1,2-Dicarboxyethyl)-AMP. Reaction R01135. No gene is listed for this step.
2. N6-(1,2-Dicarboxyethyl)-AMP <=> AMP. Reaction R01083. No gene is listed for this step.
3. AMP <=> ADP. ATP + AMP <=> 2 ADP (R00127, EC 2.7.4.3). Catalysed by adenylate kinase: adk (M9W_03065).
4. ADP <=> ATP. ATP + NDP <=> ADP + Nucleoside triphosphate (R00331, EC 2.7.4.6). Catalysed by nucleoside-diphosphate kinase: ndk.

[Reaction sequence 20 (genes listed for only part of it)]
1. IMP <=> Xanthosine 5'-phosphate. Reaction R01130. No gene is listed for this step.
2. Xanthosine 5'-phosphate <=> GMP. Reaction R01230 or R01231. No gene is listed for this step.
3. GMP <=> GDP. ATP + GMP <=> ADP + GDP (R00332, EC 2.7.4.8). Catalysed by guanylate kinase: gmk (M9W_03710).
4. GDP <=> GTP. ATP + GDP <=> ADP + GTP (R00330, EC 2.7.4.6). Catalysed by nucleoside-diphosphate kinase: ndk.

[Further reactions]
trans-Hexadec-2-enoyl-CoA <=> (S)-3-Hydroxyhexadecanoyl-CoA. (S)-3-Hydroxyhexadecanoyl-CoA <=> trans-Hexadec-2-enoyl-CoA + H2O (R04738, EC 4.2.1.17). Catalysed by 3-hydroxyacyl-CoA dehydrogenase / enoyl-CoA hydratase / 3-hydroxybutyryl-CoA epimerase: M9W_02680.
(S)-3-Hydroxyhexadecanoyl-CoA <=> 3-Oxopalmitoyl-CoA. (S)-3-Hydroxyhexadecanoyl-CoA + NAD+ <=> 3-Oxopalmitoyl-CoA + NADH + H+ (R04737, EC 1.1.1.35). Catalysed by 3-hydroxyacyl-CoA dehydrogenase / enoyl-CoA hydratase / 3-hydroxybutyryl-CoA epimerase: M9W_02680.
trans-Tetradec-2-enoyl-CoA <=> (S)-3-Hydroxytetradecanoyl-CoA. (S)-3-Hydroxytetradecanoyl-CoA <=> trans-Tetradec-2-enoyl-CoA + H2O (R04740, EC 4.2.1.17). Catalysed by 3-hydroxyacyl-CoA dehydrogenase / enoyl-CoA hydratase / 3-hydroxybutyryl-CoA epimerase: M9W_02680.
(S)-3-Hydroxytetradecanoyl-CoA <=> 3-Oxotetradecanoyl-CoA. (S)-3-Hydroxytetradecanoyl-CoA + NAD+ <=> 3-Oxotetradecanoyl-CoA + NADH (R04739, EC 1.1.1.35). Catalysed by 3-hydroxyacyl-CoA dehydrogenase / enoyl-CoA hydratase / 3-hydroxybutyryl-CoA epimerase: M9W_02680.
2-trans-Dodecenoyl-CoA <=> (S)-3-Hydroxydodecanoyl-CoA. (S)-3-Hydroxydodecanoyl-CoA <=> 2-trans-Dodecenoyl-CoA + H2O (R04170, EC 4.2.1.17). Catalysed by 3-hydroxyacyl-CoA dehydrogenase / enoyl-CoA hydratase / 3-hydroxybutyryl-CoA epimerase: M9W_02680.
(S)-3-Hydroxydodecanoyl-CoA <=> 3-Oxododecanoyl-CoA. (S)-3-Hydroxydodecanoyl-CoA + NAD+ <=> 3-Oxododecanoyl-CoA + NADH + H+ (R04741, EC 1.1.1.35). Catalysed by 3-hydroxyacyl-CoA dehydrogenase / enoyl-CoA hydratase / 3-hydroxybutyryl-CoA epimerase: M9W_02680.
trans-Dec-2-enoyl-CoA <=> (S)-Hydroxydecanoyl-CoA. (S)-Hydroxydecanoyl-CoA <=> trans-Dec-2-enoyl-CoA + H2O (R04744, EC 4.2.1.17). Catalysed by 3-hydroxyacyl-CoA dehydrogenase / enoyl-CoA hydratase / 3-hydroxybutyryl-CoA epimerase: M9W_02680.
trans-Oct-2-enoyl-CoA <=> (S)-3-Hydroxyoctanoyl-CoA. (S)-3-Hydroxyoctanoyl-CoA <=> trans-Oct-2-enoyl-CoA + H2O (R04746, EC 4.2.1.17). Catalysed by 3-hydroxyacyl-CoA dehydrogenase / enoyl-CoA hydratase / 3-hydroxybutyryl-CoA epimerase: M9W_02680.
(S)-3-Hydroxyoctanoyl-CoA <=> 3-Oxooctanoyl-CoA. (S)-3-Hydroxyoctanoyl-CoA + NAD+ <=> 3-Oxooctanoyl-CoA + NADH + H+ (R04745, EC 1.1.1.35). Catalysed by 3-hydroxyacyl-CoA dehydrogenase / enoyl-CoA hydratase / 3-hydroxybutyryl-CoA epimerase: M9W_02680.
trans-Hex-2-enoyl-CoA <=> (S)-Hydroxyhexanoyl-CoA. (S)-Hydroxyhexanoyl-CoA <=> trans-Hex-2-enoyl-CoA + H2O (R04749, EC 4.2.1.17). Catalysed by 3-hydroxyacyl-CoA dehydrogenase / enoyl-CoA hydratase / 3-hydroxybutyryl-CoA epimerase: M9W_02680.
(S)-Hydroxyhexanoyl-CoA <=> 3-Oxohexanoyl-CoA. (S)-Hydroxyhexanoyl-CoA + NAD+ <=> 3-Oxohexanoyl-CoA + NADH + H+ (R04748, EC 1.1.1.35). Catalysed by 3-hydroxyacyl-CoA dehydrogenase / enoyl-CoA hydratase / 3-hydroxybutyryl-CoA epimerase: M9W_02680.
3-Oxohexanoyl-CoA <=> Butanoyl-CoA + Acetyl-CoA. Acetyl-CoA + Butanoyl-CoA <=> CoA + 3-Oxohexanoyl-CoA (R01177, EC 2.3.1.9). Catalysed by acetyl-CoA C-acetyltransferase: M9W_03565.
Crotonoyl-CoA <=> (S)-3-Hydroxybutanoyl-CoA. (S)-3-Hydroxybutanoyl-CoA <=> Crotonoyl-CoA + H2O (R03026, EC 4.2.1.17). Catalysed by 3-hydroxyacyl-CoA dehydrogenase / enoyl-CoA hydratase / 3-hydroxybutyryl-CoA epimerase: M9W_02680.
(S)-3-Hydroxybutanoyl-CoA <=> Acetoacetyl-CoA. (S)-3-Hydroxybutanoyl-CoA + NAD+ <=> Acetoacetyl-CoA + NADH + H+ (R01975, EC 1.1.1.35). Catalysed by 3-hydroxyacyl-CoA dehydrogenase / enoyl-CoA hydratase / 3-hydroxybutyryl-CoA epimerase: M9W_02680.
Acetoacetyl-CoA <=> Acetyl-CoA. 2 Acetyl-CoA <=> CoA + Acetoacetyl-CoA (R00238, EC 2.3.1.9). Catalysed by acetyl-CoA C-acetyltransferase: M9W_03565.
3-Hydroxypropionyl-CoA <=> Propenoyl-CoA. 3-Hydroxypropionyl-CoA <=> Propenoyl-CoA + H2O (R03045, EC 4.2.1.17). Catalysed by 3-hydroxyacyl-CoA dehydrogenase / enoyl-CoA hydratase / 3-hydroxybutyryl-CoA epimerase: M9W_02680.
Propanoyl-CoA <=> (S)-Methylmalonyl-CoA. ATP + Propanoyl-CoA + HCO3- <=> ADP + Orthophosphate + (S)-Methylmalonyl-CoA (R01859, EC 6.4.1.3). Catalysed by propionyl-CoA carboxylase alpha subunit: M9W_02965; propionyl-CoA carboxylase beta subunit: M9W_02970.
Acetoacetyl-CoA <=> (R)-3-Hydroxybutanoyl-CoA. (R)-3-Hydroxybutanoyl-CoA + NADP+ <=> Acetoacetyl-CoA + NADPH + H+ (R01977, EC 1.1.1.36). Catalysed by acetoacetyl-CoA reductase: M9W_00160.
D-Ribose 5-phosphate <=> D-Ribulose 5-phosphate (R01056, EC 5.3.1.6). Catalysed by ribose 5-phosphate isomerase B: M9W_01455.
Dihydropteroate <=> Dihydrofolate. ATP + Dihydropteroate + L-Glutamate <=> ADP + Orthophosphate + Dihydrofolate (R02237, EC 6.3.2.12, 6.3.2.17). Catalysed by dihydrofolate synthase / folylpolyglutamate synthase: M9W_02575.
L-Methionine <=> S-Adenosyl-L-methionine. Orthophosphate + Diphosphate + S-Adenosyl-L-methionine <=> ATP + L-Methionine + H2O (R00177, EC 2.5.1.6). Catalysed by S-adenosylmethionine synthetase: M9W_03765.
5'-Methylthioadenosine <=> S-Methyl-5-thio-D-ribose 1-phosphate. 5'-Methylthioadenosine + Orthophosphate <=> Adenine + S-Methyl-5-thio-D-ribose 1-phosphate (R01402, EC 2.4.2.28). Catalysed by purine-nucleoside/S-methyl-5'-thioadenosine phosphorylase / adenosine deaminase: M9W_02385.
1-(5-Phospho-D-ribosyl)-5-amino-4-imidazolecarboxylate <=> 1-(5'-Phosphoribosyl)-5-amino-4-(N-succinocarboxamide)-imidazole. ATP + 1-(5-Phospho-D-ribosyl)-5-amino-4-imidazolecarboxylate + L-Aspartate <=> ADP + Orthophosphate + 1-(5'-Phosphoribosyl)-5-amino-4-(N-succinocarboxamide)-imidazole (R04591, EC 6.3.2.6). Catalysed by phosphoribosylaminoimidazole-succinocarboxamide synthase: M9W_01075.
trans-Anhydromevalonate 5-phosphate <=> Isopentenyl phosphate. trans-Anhydromevalonate 5-phosphate <=> Isopentenyl phosphate + CO2 (R12895, EC 4.1.1.126). Catalysed by flavin prenyltransferase: M9W_02600.
Isopentenyl diphosphate <=> Dimethylallyl diphosphate (R01123, EC 5.3.3.2). Catalysed by isopentenyl-diphosphate Delta-isomerase: M9W_02200.
3-Methyl-2-oxobutanoic acid <=> L-Valine. L-Valine + 2-Oxoglutarate <=> 3-Methyl-2-oxobutanoic acid + L-Glutamate (R01214, EC 2.6.1.42). Catalysed by branched-chain amino acid aminotransferase: M9W_02080.
(S)-3-Methyl-2-oxopentanoic acid <=> L-Isoleucine. L-Isoleucine + 2-Oxoglutarate <=> (S)-3-Methyl-2-oxopentanoic acid + L-Glutamate (R02199, EC 2.6.1.42). Catalysed by branched-chain amino acid aminotransferase: M9W_02080.
Glycine <=> Ammonia. Glycine + Tetrahydrofolate + NAD+ <=> 5,10-Methylenetetrahydrofolate + Ammonia + CO2 + NADH + H+ (R01221, EC 1.4.1.27). Catalysed by dihydrolipoyl dehydrogenase: M9W_02235, M9W_03900.
Guanosine <=> alpha-D-Ribose 1-phosphate. Guanosine + Orthophosphate <=> Guanine + alpha-D-Ribose 1-phosphate (R02147, EC 2.4.2.1). Catalysed by purine-nucleoside/S-methyl-5'-thioadenosine phosphorylase / adenosine deaminase: M9W_02385.
Demethylmenaquinol <=> Menaquinol. Demethylmenaquinol + S-Adenosyl-L-methionine <=> Menaquinol + S-Adenosyl-L-homocysteine (R09736, EC 2.1.1.163). Catalysed by demethylmenaquinone methyltransferase / 2-methoxy-6-polyprenyl-1,4-benzoquinol methylase: ubiE.
UDP-glucose <=> UDP-glucuronate. UDP-glucose + H2O + 2 NAD+ <=> UDP-glucuronate + 2 NADH + 2 H+ (R00286, EC 1.1.1.22). Catalysed by UDPglucose 6-dehydrogenase: M9W_03775.
5-Carboxy-2-pentenoyl-CoA <=> (3S)-3-Hydroxyadipyl-CoA. 5-Carboxy-2-pentenoyl-CoA + H2O <=> (3S)-3-Hydroxyadipyl-CoA (R06942, EC 4.2.1.17). Catalysed by 3-hydroxyacyl-CoA dehydrogenase / enoyl-CoA hydratase / 3-hydroxybutyryl-CoA epimerase: M9W_02680.
(3S)-3-Hydroxyadipyl-CoA <=> 3-Oxoadipyl-CoA. (3S)-3-Hydroxyadipyl-CoA + NAD+ <=> 3-Oxoadipyl-CoA + NADH + H+ (R06941, EC 1.1.1.35). Catalysed by 3-hydroxyacyl-CoA dehydrogenase / enoyl-CoA hydratase / 3-hydroxybutyryl-CoA epimerase: M9W_02680.
Coproporphyrin III <=> Fe-coproporphyrin III. Fe-coproporphyrin III + 2 H+ <=> Coproporphyrin III + Fe2+ (R11329, EC 4.99.1.9). Catalysed by protoporphyrin/coproporphyrin ferrochelatase: hemH.
(Z)-But-2-ene-1,2,3-tricarboxylate <=> (2S,3R)-3-Hydroxybutane-1,2,3-tricarboxylate. (2S,3R)-3-Hydroxybutane-1,2,3-tricarboxylate <=> (Z)-But-2-ene-1,2,3-tricarboxylate + H2O (R04425, EC 4.2.1.99). Catalysed by aconitate hydratase A / 2-methylisocitrate dehydratase: M9W_03870.
L-Leucine <=> 4-Methyl-2-oxopentanoate. L-Leucine + 2-Oxoglutarate <=> 4-Methyl-2-oxopentanoate + L-Glutamate (R01090, EC 2.6.1.42). Catalysed by branched-chain amino acid aminotransferase: M9W_02080.
D-Mannose 6-phosphate <=> D-Mannose 1-phosphate (R01818, EC 5.4.2.8). Catalysed by phosphomannomutase: M9W_02450.
Oxaloacetate <=> L-Aspartate. L-Aspartate + 2-Oxoglutarate <=> Oxaloacetate + L-Glutamate (R00355, EC 2.6.1.1). Catalysed by aspartate aminotransferase: M9W_00430.
Glycine <=> 5-Aminolevulinate. Succinyl-CoA + Glycine <=> 5-Aminolevulinate + CoA + CO2 (R00830, EC 2.3.1.37). Catalysed by 5-aminolevulinate synthase: M9W_04075.
Anthraniloyl-CoA <=> 2-Methylquinolin-4-ol. Anthraniloyl-CoA + 2 Malonyl-CoA <=> 2-Methylquinolin-4-ol + 3 CO2 + 3 CoA (R12049, EC 2.3.1.-). Catalysed by acyl carrier protein: acpP (M9W_03700).
Adenosine <=> Inosine. Adenosine + H2O <=> Inosine + Ammonia (R01560, EC 3.5.4.4). Catalysed by purine-nucleoside/S-methyl-5'-thioadenosine phosphorylase / adenosine deaminase: M9W_02385.
Inosine <=> Hypoxanthine. Inosine + Orthophosphate <=> Hypoxanthine + alpha-D-Ribose 1-phosphate (R01863, EC 2.4.2.1). Catalysed by purine-nucleoside/S-methyl-5'-thioadenosine phosphorylase / adenosine deaminase: M9W_02385.
7,8-Dihydroneopterin 3'-triphosphate <=> 6-Pyruvoyltetrahydropterin. 7,8-Dihydroneopterin 3'-triphosphate <=> 6-Pyruvoyltetrahydropterin + Triphosphate (R04286, EC 4.2.3.12). Catalysed by 6-pyruvoyltetrahydropterin/6-carboxytetrahydropterin synthase: M9W_00860.
N-Acetyl-alpha-D-glucosamine 1-phosphate <=> UDP-N-acetyl-alpha-D-glucosamine. UTP + N-Acetyl-alpha-D-glucosamine 1-phosphate <=> Diphosphate + UDP-N-acetyl-alpha-D-glucosamine (R00416, EC 2.7.7.23). Catalysed by UDP-N-acetylglucosamine pyrophosphorylase: M9W_02205.
UDP-N-acetyl-alpha-D-glucosamine <=> UDP-N-acetyl-3-(1-carboxyvinyl)-D-glucosamine. Phosphoenolpyruvate + UDP-N-acetyl-alpha-D-glucosamine <=> UDP-N-acetyl-3-(1-carboxyvinyl)-D-glucosamine + Orthophosphate (R00660, EC 2.5.1.7). Catalysed by UDP-N-acetylglucosamine 1-carboxyvinyltransferase: M9W_02780.
UDP-N-acetyl-3-(1-carboxyvinyl)-D-glucosamine <=> UDP-N-acetylmuramate. UDP-N-acetylmuramate + NAD+ <=> UDP-N-acetyl-3-(1-carboxyvinyl)-D-glucosamine + NADH + H+ (R03191, EC 1.3.1.98). Catalysed by UDP-N-acetylmuramate dehydrogenase: murB (M9W_01210).
UDP-N-acetyl-3-(1-carboxyvinyl)-D-glucosamine <=> UDP-N-acetylmuramate. UDP-N-acetylmuramate + NADP+ <=> UDP-N-acetyl-3-(1-carboxyvinyl)-D-glucosamine + NADPH + H+ (R03192, EC 1.3.1.98). Catalysed by UDP-N-acetylmuramate dehydrogenase: murB.
Ammonia <=> L-Glutamine. ATP + L-Glutamate + Ammonia <=> ADP + Orthophosphate + L-Glutamine (R00253, EC 6.3.1.2). Catalysed by glutamine synthetase: M9W_02390.
(2R)-3-Sulfolactate <=> 3-Sulfopyruvate. (2R)-3-Sulfolactate + NAD+ <=> 3-Sulfopyruvate + NADH + H+ (R07136, EC 1.1.1.37). Catalysed by malate dehydrogenase: M9W_01830.
L-Tyrosine <=> 3-(4-Hydroxyphenyl)pyruvate. L-Tyrosine + 2-Oxoglutarate <=> 3-(4-Hydroxyphenyl)pyruvate + L-Glutamate (R00734, EC 2.6.1.1). Catalysed by aspartate aminotransferase: M9W_00430.
Dephospho-CoA <=> CoA. ATP + Dephospho-CoA <=> ADP + CoA (R00130, EC 2.7.1.24). Catalysed by dephospho-CoA kinase: coaE (M9W_03540).
1D-myo-Inositol 3-phosphate <=> myo-Inositol. 1D-myo-Inositol 3-phosphate + H2O <=> myo-Inositol + Orthophosphate (R01187, EC 3.1.3.25). Catalysed by myo-inositol-1(or 4)-monophosphatase: M9W_01165.
Dihydrolipoylprotein <=> Lipoylprotein. Dihydrolipoylprotein + NAD+ <=> Lipoylprotein + NADH + H+ (R03815, EC 1.8.1.4). Catalysed by dihydrolipoyl dehydrogenase: M9W_02235, M9W_03900.
UDP-alpha-D-galactose <=> UDP-glucose. UDP-glucose <=> UDP-alpha-D-galactose (R00291, EC 5.1.3.2). Catalysed by UDP-glucose 4-epimerase: M9W_01620.
1-Acyl-sn-glycerol 3-phosphate <=> Phosphatidate. Phosphatidate + CoA <=> 1-Acyl-sn-glycerol 3-phosphate + Acyl-CoA (R02241, EC 2.3.1.51). Catalysed by 1-acyl-sn-glycerol-3-phosphate acyltransferase: M9W_02275.
dTDP-4-dehydro-beta-L-rhamnose <=> dTDP-L-rhamnose. dTDP-L-rhamnose + NADP+ <=> dTDP-4-dehydro-beta-L-rhamnose + NADPH + H+ (R02777, EC 1.1.1.133). Catalysed by dTDP-4-dehydrorhamnose reductase: M9W_01615.
UDP-2-acetamido-2,6-dideoxy-beta-L-talose <=> UDP-N-acetyl-beta-L-fucosamine (R10676, EC 5.1.3.28). Catalysed by UDP-N-acetyl-L-fucosamine synthase: M9W_01625.
Phenylpyruvate <=> L-Phenylalanine. L-Phenylalanine + 2-Oxoglutarate <=> Phenylpyruvate + L-Glutamate (R00694, EC 2.6.1.1). Catalysed by aspartate aminotransferase: M9W_00430.
UDP-N-acetyl-alpha-D-glucosamine <=> UDP-N-acetyl-D-mannosamine (R00420, EC 5.1.3.14). Catalysed by UDP-N-acetylglucosamine 2-epimerase (non-hydrolysing): M9W_01625.
Ubiquinone + NADH + H+ => Ubiquinol + NAD+. Ubiquinone + NADH + H+ + 4 H+ <=> Ubiquinol + NAD+ + 4 H+ (R11945, EC 7.1.1.2). Catalysed by NADH-quinone oxidoreductase subunit A: M9W_01740; NADH-quinone oxidoreductase subunit B: M9W_01735; NADH-quinone oxidoreductase subunit C: M9W_01730; NADH-quinone oxidoreductase subunit D: M9W_01725; NADH-quinone oxidoreductase subunit E: M9W_01720; NADH-quinone oxidoreductase subunit F: M9W_00550; NADH-quinone oxidoreductase subunit G: M9W_03860; NADH-quinone oxidoreductase subunit H: M9W_03855; NADH-quinone oxidoreductase subunit I: M9W_03850; NADH-quinone oxidoreductase subunit J: M9W_03825; NADH-quinone oxidoreductase subunit K: M9W_03830; NADH-quinone oxidoreductase subunit L: M9W_03835; NADH-quinone oxidoreductase subunit M: M9W_03840; NADH-quinone oxidoreductase subunit N: M9W_02580.
2-Oxoadipate <=> Glutaryl-CoA. 2-Oxoadipate + CoA + NAD+ <=> Glutaryl-CoA + CO2 + NADH + H+ (R01933, EC 1.2.1.-). Catalysed by dihydrolipoyl dehydrogenase: M9W_02235, M9W_03900; 2-oxoglutarate dehydrogenase E2 component (dihydrolipoamide succinyltransferase): M9W_00865.
Malonyl-[acyl-carrier protein] + Hexadecanoyl-[acp] <=> 3-Oxostearoyl-[acp]. Hexadecanoyl-[acp] + Malonyl-[acyl-carrier protein] <=> 3-Oxostearoyl-[acp] + Acyl-carrier protein + CO2 (R07762, EC 2.3.1.179). Catalysed by 3-oxoacyl-[acyl-carrier-protein] synthase II: M9W_03705.
3-Oxostearoyl-[acp] <=> (3R)-3-Hydroxyoctadecanoyl-[acyl-carrier protein]. 3-Oxostearoyl-[acp] + NADPH + H+ <=> (3R)-3-Hydroxyoctadecanoyl-[acyl-carrier protein] + NADP+ (R07763, EC 1.1.1.100). Catalysed by 3-oxoacyl-[acyl-carrier protein] reductase: fabG.

Name of this pathway: Metabolic pathways - Rickettsia prowazekii Chernikova
KEGG pathway rpw01100
